Pathway: Metabolic pathways - Mycobacterium saskatchewanense (part 1 of 9)
KEGG pathway msak01100
Organism: Mycobacterium saskatchewanense (Prokaryotes > Bacteria > Actinomycetota > Mycobacterium)
Genes are placed on KEGG's reference pathway by orthology. The organism may not use every step.
Class: Pathway map

Fatty acid biosynthesis, elongation (module M00083, complete in this genome)
1) Acetyl-[acyl-carrier protein] + Malonyl-[acyl-carrier protein] <=> Acetoacetyl-[acp]. Acetyl-[acyl-carrier protein] + Malonyl-[acyl-carrier protein] <=> Acetoacetyl-[acp] + CO2 + Acyl-carrier protein (R04355, EC 2.3.1.-). Catalysed by fatty acid synthase, bacteria type: MSAS_18070.
2) Acetoacetyl-[acp] <=> (3R)-3-Hydroxybutanoyl-[acyl-carrier protein]. (3R)-3-Hydroxybutanoyl-[acyl-carrier protein] + NADP+ <=> Acetoacetyl-[acp] + NADPH + H+ (R04533, EC 1.1.1.100, 2.3.1.-). Catalysed by 3-oxoacyl-[acyl-carrier protein] reductase: MSAS_10160, fabG_2 (MSAS_17540), MSAS_18910, fabG2 (MSAS_19060), MSAS_23650, MSAS_26380, MSAS_29020, MSAS_30780, MSAS_31730, MSAS_35470, fabG4 (MSAS_38320), MSAS_45010, fabG_3 (MSAS_51540), MSAS_56940; fatty acid synthase, bacteria type: MSAS_18070.
3) (3R)-3-Hydroxybutanoyl-[acyl-carrier protein] <=> But-2-enoyl-[acyl-carrier protein]. (3R)-3-Hydroxybutanoyl-[acyl-carrier protein] <=> But-2-enoyl-[acyl-carrier protein] + H2O (R04428, EC 2.3.1.-). Catalysed by fatty acid synthase, bacteria type: MSAS_18070.
4) But-2-enoyl-[acyl-carrier protein] <=> Butyryl-[acp]. Butyryl-[acp] + NAD+ <=> But-2-enoyl-[acyl-carrier protein] + NADH + H+ (R04429, EC 1.3.1.9, 2.3.1.-). Catalysed by enoyl-[acyl-carrier protein] reductase II: MSAS_08240; fatty acid synthase, bacteria type: MSAS_18070.
5) Butyryl-[acp] + Malonyl-[acyl-carrier protein] <=> 3-Oxohexanoyl-[acp]. Butyryl-[acp] + Malonyl-[acyl-carrier protein] <=> 3-Oxohexanoyl-[acp] + CO2 + Acyl-carrier protein (R04952, EC 2.3.1.-). Catalysed by fatty acid synthase, bacteria type: MSAS_18070.
6) 3-Oxohexanoyl-[acp] <=> (3R)-3-Hydroxyhexanoyl-[acyl-carrier protein]. (3R)-3-Hydroxyhexanoyl-[acyl-carrier protein] + NADP+ <=> 3-Oxohexanoyl-[acp] + NADPH + H+ (R04953, EC 1.1.1.100, 2.3.1.-). Catalysed by 3-oxoacyl-[acyl-carrier protein] reductase: MSAS_10160, fabG_2, MSAS_18910, fabG2, MSAS_23650, MSAS_26380, MSAS_29020, MSAS_30780, MSAS_31730, MSAS_35470, fabG4, MSAS_45010, fabG_3, MSAS_56940; fatty acid synthase, bacteria type: MSAS_18070.
7) (3R)-3-Hydroxyhexanoyl-[acyl-carrier protein] <=> trans-Hex-2-enoyl-[acp]. (3R)-3-Hydroxyhexanoyl-[acyl-carrier protein] <=> trans-Hex-2-enoyl-[acp] + H2O (R04954, EC 2.3.1.-). Catalysed by fatty acid synthase, bacteria type: MSAS_18070.
8) trans-Hex-2-enoyl-[acp] <=> Hexanoyl-[acp]. Hexanoyl-[acp] + NAD+ <=> trans-Hex-2-enoyl-[acp] + NADH + H+ (R04955, EC 1.3.1.9, 2.3.1.-). Catalysed by enoyl-[acyl-carrier protein] reductase II: MSAS_08240; fatty acid synthase, bacteria type: MSAS_18070.
9) Hexanoyl-[acp] + Malonyl-[acyl-carrier protein] <=> 3-Oxooctanoyl-[acp]. Hexanoyl-[acp] + Malonyl-[acyl-carrier protein] <=> 3-Oxooctanoyl-[acp] + CO2 + Acyl-carrier protein (R04957, EC 2.3.1.-). Catalysed by fatty acid synthase, bacteria type: MSAS_18070.
10) 3-Oxooctanoyl-[acp] <=> (3R)-3-Hydroxyoctanoyl-[acyl-carrier protein]. (3R)-3-Hydroxyoctanoyl-[acyl-carrier protein] + NADP+ <=> 3-Oxooctanoyl-[acp] + NADPH + H+ (R04536, EC 1.1.1.100, 2.3.1.-). Catalysed by 3-oxoacyl-[acyl-carrier protein] reductase: MSAS_10160, fabG_2, MSAS_18910, fabG2, MSAS_23650, MSAS_26380, MSAS_29020, MSAS_30780, MSAS_31730, MSAS_35470, fabG4, MSAS_45010, fabG_3, MSAS_56940; fatty acid synthase, bacteria type: MSAS_18070.
11) (3R)-3-Hydroxyoctanoyl-[acyl-carrier protein] <=> trans-Oct-2-enoyl-[acp]. (3R)-3-Hydroxyoctanoyl-[acyl-carrier protein] <=> trans-Oct-2-enoyl-[acp] + H2O (R04537, EC 2.3.1.-). Catalysed by fatty acid synthase, bacteria type: MSAS_18070.
12) trans-Oct-2-enoyl-[acp] <=> Octanoyl-[acp]. Octanoyl-[acp] + NAD+ <=> trans-Oct-2-enoyl-[acp] + NADH + H+ (R04958, EC 1.3.1.9, 2.3.1.-). Catalysed by enoyl-[acyl-carrier protein] reductase II: MSAS_08240; fatty acid synthase, bacteria type: MSAS_18070.
13) Octanoyl-[acp] + Malonyl-[acyl-carrier protein] <=> 3-Oxodecanoyl-[acp]. Octanoyl-[acp] + Malonyl-[acyl-carrier protein] <=> 3-Oxodecanoyl-[acp] + CO2 + Acyl-carrier protein (R04960, EC 2.3.1.-). Catalysed by fatty acid synthase, bacteria type: MSAS_18070.
14) 3-Oxodecanoyl-[acp] <=> (3R)-3-Hydroxydecanoyl-[acyl-carrier protein]. (3R)-3-Hydroxydecanoyl-[acyl-carrier protein] + NADP+ <=> 3-Oxodecanoyl-[acp] + NADPH (R04534, EC 1.1.1.100, 2.3.1.-). Catalysed by 3-oxoacyl-[acyl-carrier protein] reductase: MSAS_10160, fabG_2, MSAS_18910, fabG2, MSAS_23650, MSAS_26380, MSAS_29020, MSAS_30780, MSAS_31730, MSAS_35470, fabG4, MSAS_45010, fabG_3, MSAS_56940; fatty acid synthase, bacteria type: MSAS_18070.
15) (3R)-3-Hydroxydecanoyl-[acyl-carrier protein] <=> trans-Dec-2-enoyl-[acp]. (3R)-3-Hydroxydecanoyl-[acyl-carrier protein] <=> trans-Dec-2-enoyl-[acp] + H2O (R04535, EC 2.3.1.-). Catalysed by fatty acid synthase, bacteria type: MSAS_18070.
16) trans-Dec-2-enoyl-[acp] <=> Decanoyl-[acp]. Decanoyl-[acp] + NAD+ <=> trans-Dec-2-enoyl-[acp] + NADH + H+ (R04961, EC 1.3.1.9, 2.3.1.-). Catalysed by enoyl-[acyl-carrier protein] reductase II: MSAS_08240; fatty acid synthase, bacteria type: MSAS_18070.
17) Decanoyl-[acp] + Malonyl-[acyl-carrier protein] <=> 3-Oxododecanoyl-[acp]. Decanoyl-[acp] + Malonyl-[acyl-carrier protein] <=> 3-Oxododecanoyl-[acp] + CO2 + Acyl-carrier protein (R04963, EC 2.3.1.-). Catalysed by fatty acid synthase, bacteria type: MSAS_18070.
18) 3-Oxododecanoyl-[acp] <=> (3R)-3-Hydroxydodecanoyl-[acyl-carrier protein]. (3R)-3-Hydroxydodecanoyl-[acyl-carrier protein] + NADP+ <=> 3-Oxododecanoyl-[acp] + NADPH + H+ (R04964, EC 1.1.1.100, 2.3.1.-). Catalysed by 3-oxoacyl-[acyl-carrier protein] reductase: MSAS_10160, fabG_2, MSAS_18910, fabG2, MSAS_23650, MSAS_26380, MSAS_29020, MSAS_30780, MSAS_31730, MSAS_35470, fabG4, MSAS_45010, fabG_3, MSAS_56940; fatty acid synthase, bacteria type: MSAS_18070.
19) (3R)-3-Hydroxydodecanoyl-[acyl-carrier protein] <=> trans-Dodec-2-enoyl-[acp]. (3R)-3-Hydroxydodecanoyl-[acyl-carrier protein] <=> trans-Dodec-2-enoyl-[acp] + H2O (R04965, EC 2.3.1.-). Catalysed by fatty acid synthase, bacteria type: MSAS_18070.
20) trans-Dodec-2-enoyl-[acp] <=> Dodecanoyl-[acyl-carrier protein]. Dodecanoyl-[acyl-carrier protein] + NAD+ <=> trans-Dodec-2-enoyl-[acp] + NADH + H+ (R04724, EC 1.3.1.9, 2.3.1.-). Catalysed by enoyl-[acyl-carrier protein] reductase II: MSAS_08240; fatty acid synthase, bacteria type: MSAS_18070.
21) Dodecanoyl-[acyl-carrier protein] + Malonyl-[acyl-carrier protein] <=> 3-Oxotetradecanoyl-[acp]. Dodecanoyl-[acyl-carrier protein] + Malonyl-[acyl-carrier protein] <=> 3-Oxotetradecanoyl-[acp] + CO2 + Acyl-carrier protein (R04726, EC 2.3.1.-). Catalysed by fatty acid synthase, bacteria type: MSAS_18070.
22) 3-Oxotetradecanoyl-[acp] <=> (3R)-3-Hydroxytetradecanoyl-[acyl-carrier protein]. (3R)-3-Hydroxytetradecanoyl-[acyl-carrier protein] + NADP+ <=> 3-Oxotetradecanoyl-[acp] + NADPH + H+ (R04566, EC 1.1.1.100, 2.3.1.-). Catalysed by 3-oxoacyl-[acyl-carrier protein] reductase: MSAS_10160, fabG_2, MSAS_18910, fabG2, MSAS_23650, MSAS_26380, MSAS_29020, MSAS_30780, MSAS_31730, MSAS_35470, fabG4, MSAS_45010, fabG_3, MSAS_56940; fatty acid synthase, bacteria type: MSAS_18070.
23) (3R)-3-Hydroxytetradecanoyl-[acyl-carrier protein] <=> trans-Tetradec-2-enoyl-[acp]. (3R)-3-Hydroxytetradecanoyl-[acyl-carrier protein] <=> trans-Tetradec-2-enoyl-[acp] + H2O (R04568, EC 2.3.1.-). Catalysed by fatty acid synthase, bacteria type: MSAS_18070.
24) trans-Tetradec-2-enoyl-[acp] <=> Tetradecanoyl-[acp]. Tetradecanoyl-[acp] + NAD+ <=> trans-Tetradec-2-enoyl-[acp] + NADH + H+ (R04966, EC 1.3.1.9, 2.3.1.-). Catalysed by enoyl-[acyl-carrier protein] reductase II: MSAS_08240; fatty acid synthase, bacteria type: MSAS_18070.
25) Tetradecanoyl-[acp] + Malonyl-[acyl-carrier protein] <=> 3-Oxohexadecanoyl-[acp]. Tetradecanoyl-[acp] + Malonyl-[acyl-carrier protein] <=> 3-Oxohexadecanoyl-[acp] + CO2 + Acyl-carrier protein (R04968, EC 2.3.1.-). Catalysed by fatty acid synthase, bacteria type: MSAS_18070.
26) 3-Oxohexadecanoyl-[acp] <=> (3R)-3-Hydroxypalmitoyl-[acyl-carrier protein]. (3R)-3-Hydroxypalmitoyl-[acyl-carrier protein] + NADP+ <=> 3-Oxohexadecanoyl-[acp] + NADPH + H+ (R04543, EC 1.1.1.100, 2.3.1.-). Catalysed by 3-oxoacyl-[acyl-carrier protein] reductase: MSAS_10160, fabG_2, MSAS_18910, fabG2, MSAS_23650, MSAS_26380, MSAS_29020, MSAS_30780, MSAS_31730, MSAS_35470, fabG4, MSAS_45010, fabG_3, MSAS_56940; fatty acid synthase, bacteria type: MSAS_18070.
27) (3R)-3-Hydroxypalmitoyl-[acyl-carrier protein] <=> trans-Hexadec-2-enoyl-[acp]. (3R)-3-Hydroxypalmitoyl-[acyl-carrier protein] <=> trans-Hexadec-2-enoyl-[acp] + H2O (R04544, EC 2.3.1.-). Catalysed by fatty acid synthase, bacteria type: MSAS_18070.
28) trans-Hexadec-2-enoyl-[acp] <=> Hexadecanoyl-[acp]. Hexadecanoyl-[acp] + NAD+ <=> trans-Hexadec-2-enoyl-[acp] + NADH + H+ (R04969, EC 1.3.1.9, 2.3.1.-). Catalysed by enoyl-[acyl-carrier protein] reductase II: MSAS_08240; fatty acid synthase, bacteria type: MSAS_18070.

beta-Oxidation (module M00087, complete in this genome)
1) Palmitoyl-CoA <=> trans-Hexadec-2-enoyl-CoA. Palmitoyl-CoA + FAD <=> trans-Hexadec-2-enoyl-CoA + FADH2 (R01279, EC 1.3.3.6, 1.3.8.7, 1.3.8.8). Catalysed by acyl-CoA oxidase: MSAS_14710; acyl-CoA dehydrogenase: MSAS_14240, fadE13 (MSAS_24230), MSAS_24840, MSAS_26230, acd_1 (MSAS_28000), MSAS_31930, MSAS_33910, MSAS_35210, fadE1 (MSAS_36460), fadE2 (MSAS_36860), fadE4 (MSAS_38150), MSAS_43300, MSAS_45000, MSAS_48720, MSAS_50740, fadE23 (MSAS_50820), acd_2 (MSAS_56950); long-chain-acyl-CoA dehydrogenase: MSAS_39830, MSAS_40330, fadE20 (MSAS_55710).
2) trans-Hexadec-2-enoyl-CoA <=> (S)-3-Hydroxyhexadecanoyl-CoA. (S)-3-Hydroxyhexadecanoyl-CoA <=> trans-Hexadec-2-enoyl-CoA + H2O (R04738, EC 4.2.1.17). Catalysed by enoyl-CoA hydratase: echA12 (MSAS_02390), echA14_1 (MSAS_17790), echA8 (MSAS_22550), echA14_2 (MSAS_43310), echA17 (MSAS_52660); 3-hydroxyacyl-CoA dehydrogenase / enoyl-CoA hydratase / 3-hydroxybutyryl-CoA epimerase: fadB (MSAS_25570).
3) (S)-3-Hydroxyhexadecanoyl-CoA <=> 3-Oxopalmitoyl-CoA. (S)-3-Hydroxyhexadecanoyl-CoA + NAD+ <=> 3-Oxopalmitoyl-CoA + NADH + H+ (R04737, EC 1.1.1.35). Catalysed by 3-hydroxyacyl-CoA dehydrogenase / enoyl-CoA hydratase / 3-hydroxybutyryl-CoA epimerase: fadB.
4) 3-Oxopalmitoyl-CoA <=> Tetradecanoyl-CoA + Acetyl-CoA. Tetradecanoyl-CoA + Acetyl-CoA <=> CoA + 3-Oxopalmitoyl-CoA (R03991, EC 2.3.1.16). Catalysed by acetyl-CoA acyltransferase: MSAS_13520, MSAS_21510, MSAS_26220, fadA_2 (MSAS_45020), MSAS_48790, ltp1_1 (MSAS_55080).
5) Tetradecanoyl-CoA <=> trans-Tetradec-2-enoyl-CoA. Tetradecanoyl-CoA + FAD <=> trans-Tetradec-2-enoyl-CoA + FADH2 (R03990, EC 1.3.3.6, 1.3.8.7, 1.3.8.8). Catalysed by acyl-CoA oxidase: MSAS_14710; acyl-CoA dehydrogenase: MSAS_14240, fadE13, MSAS_24840, MSAS_26230, acd_1, MSAS_31930, MSAS_33910, MSAS_35210, fadE1, fadE2, fadE4, MSAS_43300, MSAS_45000, MSAS_48720, MSAS_50740, fadE23, acd_2; long-chain-acyl-CoA dehydrogenase: MSAS_39830, MSAS_40330, fadE20.
6) trans-Tetradec-2-enoyl-CoA <=> (S)-3-Hydroxytetradecanoyl-CoA. (S)-3-Hydroxytetradecanoyl-CoA <=> trans-Tetradec-2-enoyl-CoA + H2O (R04740, EC 4.2.1.17). Catalysed by enoyl-CoA hydratase: echA12, echA14_1, echA8, echA14_2, echA17; 3-hydroxyacyl-CoA dehydrogenase / enoyl-CoA hydratase / 3-hydroxybutyryl-CoA epimerase: fadB.
7) (S)-3-Hydroxytetradecanoyl-CoA <=> 3-Oxotetradecanoyl-CoA. (S)-3-Hydroxytetradecanoyl-CoA + NAD+ <=> 3-Oxotetradecanoyl-CoA + NADH (R04739, EC 1.1.1.35). Catalysed by 3-hydroxyacyl-CoA dehydrogenase / enoyl-CoA hydratase / 3-hydroxybutyryl-CoA epimerase: fadB.
8) 3-Oxotetradecanoyl-CoA <=> Lauroyl-CoA + Acetyl-CoA. Lauroyl-CoA + Acetyl-CoA <=> CoA + 3-Oxotetradecanoyl-CoA (R03858, EC 2.3.1.16). Catalysed by acetyl-CoA acyltransferase: MSAS_13520, MSAS_21510, MSAS_26220, fadA_2, MSAS_48790, ltp1_1.
9) Lauroyl-CoA <=> 2-trans-Dodecenoyl-CoA. Lauroyl-CoA + FAD <=> 2-trans-Dodecenoyl-CoA + FADH2 (R03857, EC 1.3.3.6, 1.3.8.7, 1.3.8.8). Catalysed by acyl-CoA oxidase: MSAS_14710; acyl-CoA dehydrogenase: MSAS_14240, fadE13, MSAS_24840, MSAS_26230, acd_1, MSAS_31930, MSAS_33910, MSAS_35210, fadE1, fadE2, fadE4, MSAS_43300, MSAS_45000, MSAS_48720, MSAS_50740, fadE23, acd_2; long-chain-acyl-CoA dehydrogenase: MSAS_39830, MSAS_40330, fadE20.
10) 2-trans-Dodecenoyl-CoA <=> (S)-3-Hydroxydodecanoyl-CoA. (S)-3-Hydroxydodecanoyl-CoA <=> 2-trans-Dodecenoyl-CoA + H2O (R04170, EC 4.2.1.17). Catalysed by enoyl-CoA hydratase: echA12, echA14_1, echA8, echA14_2, echA17; 3-hydroxyacyl-CoA dehydrogenase / enoyl-CoA hydratase / 3-hydroxybutyryl-CoA epimerase: fadB.
11) (S)-3-Hydroxydodecanoyl-CoA <=> 3-Oxododecanoyl-CoA. (S)-3-Hydroxydodecanoyl-CoA + NAD+ <=> 3-Oxododecanoyl-CoA + NADH + H+ (R04741, EC 1.1.1.35). Catalysed by 3-hydroxyacyl-CoA dehydrogenase / enoyl-CoA hydratase / 3-hydroxybutyryl-CoA epimerase: fadB.
12) 3-Oxododecanoyl-CoA <=> Decanoyl-CoA + Acetyl-CoA. Decanoyl-CoA + Acetyl-CoA <=> CoA + 3-Oxododecanoyl-CoA (R04742, EC 2.3.1.16). Catalysed by acetyl-CoA acyltransferase: MSAS_13520, MSAS_21510, MSAS_26220, fadA_2, MSAS_48790, ltp1_1.
13) Decanoyl-CoA <=> trans-Dec-2-enoyl-CoA. Decanoyl-CoA + FAD <=> trans-Dec-2-enoyl-CoA + FADH2 (R04754, EC 1.3.3.6, 1.3.8.7, 1.3.8.8). Catalysed by acyl-CoA oxidase: MSAS_14710; acyl-CoA dehydrogenase: MSAS_14240, fadE13, MSAS_24840, MSAS_26230, acd_1, MSAS_31930, MSAS_33910, MSAS_35210, fadE1, fadE2, fadE4, MSAS_43300, MSAS_45000, MSAS_48720, MSAS_50740, fadE23, acd_2; long-chain-acyl-CoA dehydrogenase: MSAS_39830, MSAS_40330, fadE20.
14) trans-Dec-2-enoyl-CoA <=> (S)-Hydroxydecanoyl-CoA. (S)-Hydroxydecanoyl-CoA <=> trans-Dec-2-enoyl-CoA + H2O (R04744, EC 4.2.1.17). Catalysed by enoyl-CoA hydratase: echA12, echA14_1, echA8, echA14_2, echA17; 3-hydroxyacyl-CoA dehydrogenase / enoyl-CoA hydratase / 3-hydroxybutyryl-CoA epimerase: fadB.
15) (S)-Hydroxydecanoyl-CoA <=> 3-Oxodecanoyl-CoA. Reaction R04743. No gene is listed for this step.
16) 3-Oxodecanoyl-CoA <=> Octanoyl-CoA + Acetyl-CoA. Octanoyl-CoA + Acetyl-CoA <=> CoA + 3-Oxodecanoyl-CoA (R03778, EC 2.3.1.16). Catalysed by acetyl-CoA acyltransferase: MSAS_13520, MSAS_21510, MSAS_26220, fadA_2, MSAS_48790, ltp1_1.
17) Octanoyl-CoA <=> trans-Oct-2-enoyl-CoA. Octanoyl-CoA + FAD <=> trans-Oct-2-enoyl-CoA + FADH2 (R03777, EC 1.3.3.6, 1.3.8.7, 1.3.8.8). Catalysed by acyl-CoA oxidase: MSAS_14710; acyl-CoA dehydrogenase: MSAS_14240, fadE13, MSAS_24840, MSAS_26230, acd_1, MSAS_31930, MSAS_33910, MSAS_35210, fadE1, fadE2, fadE4, MSAS_43300, MSAS_45000, MSAS_48720, MSAS_50740, fadE23, acd_2; long-chain-acyl-CoA dehydrogenase: MSAS_39830, MSAS_40330, fadE20.
18) trans-Oct-2-enoyl-CoA <=> (S)-3-Hydroxyoctanoyl-CoA. (S)-3-Hydroxyoctanoyl-CoA <=> trans-Oct-2-enoyl-CoA + H2O (R04746, EC 4.2.1.17). Catalysed by enoyl-CoA hydratase: echA12, echA14_1, echA8, echA14_2, echA17; 3-hydroxyacyl-CoA dehydrogenase / enoyl-CoA hydratase / 3-hydroxybutyryl-CoA epimerase: fadB.
19) (S)-3-Hydroxyoctanoyl-CoA <=> 3-Oxooctanoyl-CoA. (S)-3-Hydroxyoctanoyl-CoA + NAD+ <=> 3-Oxooctanoyl-CoA + NADH + H+ (R04745, EC 1.1.1.35). Catalysed by 3-hydroxyacyl-CoA dehydrogenase / enoyl-CoA hydratase / 3-hydroxybutyryl-CoA epimerase: fadB.
20) 3-Oxooctanoyl-CoA <=> Hexanoyl-CoA + Acetyl-CoA. Hexanoyl-CoA + Acetyl-CoA <=> CoA + 3-Oxooctanoyl-CoA (R04747, EC 2.3.1.16). Catalysed by acetyl-CoA acyltransferase: MSAS_13520, MSAS_21510, MSAS_26220, fadA_2, MSAS_48790, ltp1_1.
21) Hexanoyl-CoA <=> trans-Hex-2-enoyl-CoA. Hexanoyl-CoA + FAD <=> trans-Hex-2-enoyl-CoA + FADH2 (R04751, EC 1.3.3.6, 1.3.8.7, 1.3.8.8). Catalysed by acyl-CoA oxidase: MSAS_14710; acyl-CoA dehydrogenase: MSAS_14240, fadE13, MSAS_24840, MSAS_26230, acd_1, MSAS_31930, MSAS_33910, MSAS_35210, fadE1, fadE2, fadE4, MSAS_43300, MSAS_45000, MSAS_48720, MSAS_50740, fadE23, acd_2; long-chain-acyl-CoA dehydrogenase: MSAS_39830, MSAS_40330, fadE20.
22) trans-Hex-2-enoyl-CoA <=> (S)-Hydroxyhexanoyl-CoA. (S)-Hydroxyhexanoyl-CoA <=> trans-Hex-2-enoyl-CoA + H2O (R04749, EC 4.2.1.17). Catalysed by enoyl-CoA hydratase: echA12, echA14_1, echA8, echA14_2, echA17; 3-hydroxyacyl-CoA dehydrogenase / enoyl-CoA hydratase / 3-hydroxybutyryl-CoA epimerase: fadB.
23) (S)-Hydroxyhexanoyl-CoA <=> 3-Oxohexanoyl-CoA. (S)-Hydroxyhexanoyl-CoA + NAD+ <=> 3-Oxohexanoyl-CoA + NADH + H+ (R04748, EC 1.1.1.35). Catalysed by 3-hydroxyacyl-CoA dehydrogenase / enoyl-CoA hydratase / 3-hydroxybutyryl-CoA epimerase: fadB.
24) 3-Oxohexanoyl-CoA <=> Butanoyl-CoA + Acetyl-CoA. Acetyl-CoA + Butanoyl-CoA <=> CoA + 3-Oxohexanoyl-CoA (R01177, EC 2.3.1.16, 2.3.1.9). Catalysed by acetyl-CoA C-acetyltransferase: MSAS_07400, MSAS_13520, MSAS_15540, MSAS_15730, MSAS_15750, MSAS_19050, fadA4 (MSAS_19360), fadA3 (MSAS_22520), MSAS_24380, MSAS_25030, fadA_1 (MSAS_25580), ltp3 (MSAS_28650), fadA5 (MSAS_28880), fadA6 (MSAS_28990), fadA2 (MSAS_38330), MSAS_43380, MSAS_43470; acetyl-CoA acyltransferase: MSAS_13520, MSAS_21510, MSAS_26220, fadA_2, MSAS_48790, ltp1_1.
25) Butanoyl-CoA <=> Crotonoyl-CoA. Butanoyl-CoA + FAD <=> FADH2 + Crotonoyl-CoA (R01175, EC 1.3.3.6, 1.3.8.7). Catalysed by acyl-CoA oxidase: MSAS_14710; acyl-CoA dehydrogenase: MSAS_14240, fadE13, MSAS_24840, MSAS_26230, acd_1, MSAS_31930, MSAS_33910, MSAS_35210, fadE1, fadE2, fadE4, MSAS_43300, MSAS_45000, MSAS_48720, MSAS_50740, fadE23, acd_2.
26) Crotonoyl-CoA <=> (S)-3-Hydroxybutanoyl-CoA. (S)-3-Hydroxybutanoyl-CoA <=> Crotonoyl-CoA + H2O (R03026, EC 4.2.1.17). Catalysed by enoyl-CoA hydratase: echA12, echA14_1, echA8, echA14_2, echA17; 3-hydroxyacyl-CoA dehydrogenase / enoyl-CoA hydratase / 3-hydroxybutyryl-CoA epimerase: fadB.
27) (S)-3-Hydroxybutanoyl-CoA <=> Acetoacetyl-CoA. (S)-3-Hydroxybutanoyl-CoA + NAD+ <=> Acetoacetyl-CoA + NADH + H+ (R01975, EC 1.1.1.35). Catalysed by 3-hydroxyacyl-CoA dehydrogenase / enoyl-CoA hydratase / 3-hydroxybutyryl-CoA epimerase: fadB.
28) Acetoacetyl-CoA <=> Acetyl-CoA. 2 Acetyl-CoA <=> CoA + Acetoacetyl-CoA (R00238, EC 2.3.1.16, 2.3.1.9). Catalysed by acetyl-CoA C-acetyltransferase: MSAS_07400, MSAS_13520, MSAS_15540, MSAS_15730, MSAS_15750, MSAS_19050, fadA4, fadA3, MSAS_24380, MSAS_25030, fadA_1, ltp3, fadA5, fadA6, fadA2, MSAS_43380, MSAS_43470; acetyl-CoA acyltransferase: MSAS_13520, MSAS_21510, MSAS_26220, fadA_2, MSAS_48790, ltp1_1.

Citrate cycle (TCA cycle, Krebs cycle) (module M00009, complete in this genome)
1) Acetyl-CoA + Oxaloacetate <=> Citrate. Citrate + CoA <=> Acetyl-CoA + H2O + Oxaloacetate (R00351, EC 2.3.3.1, 2.3.3.5). Catalysed by citrate synthase: gltA1 (MSAS_21770), gltA2 (MSAS_25230), citA (MSAS_25260).
2) Citrate <=> Isocitrate. Citrate <=> cis-Aconitate + H2O (R01325, EC 4.2.1.3). Catalysed by aconitate hydratase: acn (MSAS_02430). Then: Isocitrate <=> cis-Aconitate + H2O (R01900, EC 4.2.1.3). Catalysed by aconitate hydratase: acn. Alternatively: Citrate <=> Isocitrate (R01324, EC 4.2.1.3). Catalysed by aconitate hydratase: acn.
3) Isocitrate <=> 2-Oxoglutarate. Isocitrate + NADP+ <=> Oxalosuccinate + NADPH + H+ (R01899, EC 1.1.1.42). Catalysed by isocitrate dehydrogenase: icd2 (MSAS_47040), icd (MSAS_47050). Then: Oxalosuccinate <=> 2-Oxoglutarate + CO2 (R00268, EC 1.1.1.42). Catalysed by isocitrate dehydrogenase: icd2, icd. Alternatively: Isocitrate + NADP+ <=> 2-Oxoglutarate + CO2 + NADPH + H+ (R00267, EC 1.1.1.42). Catalysed by isocitrate dehydrogenase: icd2, icd.
4) 2-Oxoglutarate + Enzyme N6-(lipoyl)lysine => [Dihydrolipoyllysine-residue succinyltransferase] S-succinyldihydrolipoyllysine. 2-Oxoglutarate + Thiamin diphosphate <=> 3-Carboxy-1-hydroxypropyl-ThPP + CO2 (R00621, EC 1.2.4.2). Catalysed by multifunctional 2-oxoglutarate metabolism enzyme: kgd (MSAS_20450). Then: 3-Carboxy-1-hydroxypropyl-ThPP + Enzyme N6-(lipoyl)lysine <=> [Dihydrolipoyllysine-residue succinyltransferase] S-succinyldihydrolipoyllysine + Thiamin diphosphate (R03316, EC 1.2.4.2). Catalysed by multifunctional 2-oxoglutarate metabolism enzyme: kgd. Alternatively: 2-Oxoglutarate + Enzyme N6-(lipoyl)lysine <=> [Dihydrolipoyllysine-residue succinyltransferase] S-succinyldihydrolipoyllysine + CO2 (R01700, EC 1.2.4.2). Catalysed by multifunctional 2-oxoglutarate metabolism enzyme: kgd.
5) [Dihydrolipoyllysine-residue succinyltransferase] S-succinyldihydrolipoyllysine => Succinyl-CoA + Enzyme N6-(dihydrolipoyl)lysine. Succinyl-CoA + Enzyme N6-(dihydrolipoyl)lysine <=> CoA + [Dihydrolipoyllysine-residue succinyltransferase] S-succinyldihydrolipoyllysine (R02570, EC 2.3.1.61). Catalysed by 2-oxoglutarate dehydrogenase E2 component (dihydrolipoamide succinyltransferase): MSAS_43410; multifunctional 2-oxoglutarate metabolism enzyme: kgd.
6) Enzyme N6-(dihydrolipoyl)lysine <=> Enzyme N6-(lipoyl)lysine. Enzyme N6-(dihydrolipoyl)lysine + NAD+ <=> Enzyme N6-(lipoyl)lysine + NADH + H+ (R07618, EC 1.8.1.4). Catalysed by dihydrolipoyl dehydrogenase: lpdC (MSAS_41860).
  Alternative to steps 4-5: 2-Oxoglutarate <=> Succinyl-CoA. 2 Reduced ferredoxin + Succinyl-CoA + CO2 + 2 H+ <=> 2 Oxidized ferredoxin + 2-Oxoglutarate + CoA (R01197, EC 1.2.7.11, 1.2.7.3). Catalysed by 2-oxoglutarate/2-oxoacid ferredoxin oxidoreductase subunit alpha: MSAS_16660; 2-oxoglutarate/2-oxoacid ferredoxin oxidoreductase subunit beta: korB (MSAS_16650).
7) Succinyl-CoA <=> Succinate. ATP + Succinate + CoA <=> ADP + Orthophosphate + Succinyl-CoA (R00405, EC 6.2.1.5). Catalysed by succinyl-CoA synthetase alpha subunit: sucD (MSAS_24390); succinyl-CoA synthetase beta subunit: sucC (MSAS_24400).
8) Succinate <=> Fumarate. Quinone + Succinate <=> Hydroquinone + Fumarate (R02164, EC 1.3.5.1). Catalysed by succinate dehydrogenase flavoprotein subunit: MSAS_38390, sdhA (MSAS_47170); succinate dehydrogenase iron-sulfur subunit: MSAS_38380, sdhB (MSAS_47160); succinate dehydrogenase cytochrome b subunit: sdhC (MSAS_47190); succinate dehydrogenase membrane anchor subunit: sdhD (MSAS_47180).
9) Fumarate <=> (S)-Malate. (S)-Malate <=> Fumarate + H2O (R01082, EC 4.2.1.2). Catalysed by fumarate hydratase, class II: fumC (MSAS_22290).
10) (S)-Malate <=> Oxaloacetate. (S)-Malate + NAD+ <=> Oxaloacetate + NADH + H+ (R00342, EC 1.1.1.37). Catalysed by malate dehydrogenase: mdh (MSAS_20490). Alternatively: (S)-Malate + Quinone <=> Oxaloacetate + Hydroquinone (R00361, EC 1.1.5.4). Catalysed by malate dehydrogenase (quinone): mqo (MSAS_54610).

Reductive pentose phosphate cycle (Calvin cycle) (module M00165, complete in this genome)
1) CO2 + D-Ribulose 1,5-bisphosphate <=> 3-Phospho-D-glycerate. D-Ribulose 1,5-bisphosphate + CO2 + H2O <=> 2 3-Phospho-D-glycerate (R00024, EC 4.1.1.39). Catalysed by ribulose-bisphosphate carboxylase large chain: cbbL (MSAS_22840); ribulose-bisphosphate carboxylase small chain: MSAS_22830.
2) 3-Phospho-D-glycerate <=> 3-Phospho-D-glyceroyl phosphate. ATP + 3-Phospho-D-glycerate <=> ADP + 3-Phospho-D-glyceroyl phosphate (R01512, EC 2.7.2.3). Catalysed by phosphoglycerate kinase: pgk (MSAS_02080).
3) 3-Phospho-D-glyceroyl phosphate <=> D-Glyceraldehyde 3-phosphate. D-Glyceraldehyde 3-phosphate + Orthophosphate + NAD+ <=> 3-Phospho-D-glyceroyl phosphate + NADH + H+ (R01061, EC 1.2.1.12). Catalysed by glyceraldehyde 3-phosphate dehydrogenase (phosphorylating): gap (MSAS_02070), MSAS_46300.
4) D-Glyceraldehyde 3-phosphate <=> Glycerone phosphate (R01015, EC 5.3.1.1). Catalysed by triosephosphate isomerase (TIM): tpiA (MSAS_02090).
5) D-Glyceraldehyde 3-phosphate + Glycerone phosphate <=> D-Fructose 1,6-bisphosphate. D-Fructose 1,6-bisphosphate <=> Glycerone phosphate + D-Glyceraldehyde 3-phosphate (R01068, EC 4.1.2.13). Catalysed by fructose-bisphosphate aldolase, class I: fbaB (MSAS_22850), MSAS_35320; fructose-bisphosphate aldolase, class II: fba (MSAS_40470).
6) D-Fructose 1,6-bisphosphate <=> D-Fructose 6-phosphate. D-Fructose 1,6-bisphosphate + H2O <=> D-Fructose 6-phosphate + Orthophosphate (R00762, EC 3.1.3.11). Catalysed by fructose-1,6-bisphosphatase I / sedoheptulose-1,7-bisphosphatase: fbp (MSAS_22660); fructose-1,6-bisphosphatase II: glpX (MSAS_22280).
7) D-Fructose 6-phosphate + D-Glyceraldehyde 3-phosphate <=> D-Erythrose 4-phosphate + D-Xylulose 5-phosphate (R01067, EC 2.2.1.1). Catalysed by transketolase: tkt_1 (MSAS_02190), tkt_2 (MSAS_22890).
8) D-Erythrose 4-phosphate + Glycerone phosphate <=> Sedoheptulose 1,7-bisphosphate. Sedoheptulose 1,7-bisphosphate <=> Glycerone phosphate + D-Erythrose 4-phosphate (R01829, EC 4.1.2.13). Catalysed by fructose-bisphosphate aldolase, class I: fbaB, MSAS_35320; fructose-bisphosphate aldolase, class II: fba.
9) From the product of step 7: D-Erythrose 4-phosphate + D-Fructose 6-phosphate <=> Sedoheptulose 7-phosphate + D-Glyceraldehyde 3-phosphate. Sedoheptulose 7-phosphate + D-Glyceraldehyde 3-phosphate <=> D-Erythrose 4-phosphate + D-Fructose 6-phosphate (R08575, EC 2.2.1.2). Catalysed by transaldolase: tal (MSAS_02180).
10) From the product of step 8: Sedoheptulose 1,7-bisphosphate <=> Sedoheptulose 7-phosphate. Sedoheptulose 1,7-bisphosphate + H2O <=> Sedoheptulose 7-phosphate + Orthophosphate (R01845, EC 3.1.3.11, 3.1.3.37). Catalysed by fructose-1,6-bisphosphatase I / sedoheptulose-1,7-bisphosphatase: fbp.
11) Sedoheptulose 7-phosphate + D-Glyceraldehyde 3-phosphate <=> D-Ribose 5-phosphate + D-Xylulose 5-phosphate (R01641, EC 2.2.1.1). Catalysed by transketolase: tkt_1, tkt_2.
12) D-Ribose 5-phosphate <=> D-Ribulose 5-phosphate (R01056, EC 5.3.1.6). Catalysed by ribose 5-phosphate isomerase B: rpiB (MSAS_16770).
13) From the product of step 11: D-Xylulose 5-phosphate <=> D-Ribulose 5-phosphate. D-Ribulose 5-phosphate <=> D-Xylulose 5-phosphate (R01529, EC 5.1.3.1). Catalysed by ribulose-phosphate 3-epimerase: rpe (MSAS_01790), MSAS_22880.
14) D-Ribulose 5-phosphate <=> D-Ribulose 1,5-bisphosphate. ATP + D-Ribulose 5-phosphate <=> ADP + D-Ribulose 1,5-bisphosphate (R01523, EC 2.7.1.19). Catalysed by phosphoribulokinase: MSAS_22670.

De novo purine biosynthesis, PRPP + glutamine => IMP (module M00048, complete in this genome)
1) 5-Phospho-alpha-D-ribose 1-diphosphate + L-Glutamine <=> 5-Phosphoribosylamine. 5-Phosphoribosylamine + Diphosphate + L-Glutamate <=> L-Glutamine + 5-Phospho-alpha-D-ribose 1-diphosphate + H2O (R01072, EC 2.4.2.14). Catalysed by amidophosphoribosyltransferase: purF (MSAS_27190).
2) 5-Phosphoribosylamine <=> 5'-Phosphoribosylglycinamide. ATP + 5-Phosphoribosylamine + Glycine <=> ADP + Orthophosphate + 5'-Phosphoribosylglycinamide (R04144, EC 6.3.4.13). Catalysed by phosphoribosylamine---glycine ligase: purD (MSAS_27580).
3) 5'-Phosphoribosylglycinamide <=> 5'-Phosphoribosyl-N-formylglycinamide. 10-Formyltetrahydrofolate + 5'-Phosphoribosylglycinamide <=> Tetrahydrofolate + 5'-Phosphoribosyl-N-formylglycinamide (R04325, EC 2.1.2.2). Catalysed by phosphoribosylglycinamide formyltransferase 1: purN (MSAS_24340). Alternatively: Formate + ATP + 5'-Phosphoribosylglycinamide <=> ADP + Orthophosphate + 5'-Phosphoribosyl-N-formylglycinamide (R06974, EC 6.3.1.21). Catalysed by phosphoribosylglycinamide formyltransferase 2: purT (MSAS_40390).
4) 5'-Phosphoribosyl-N-formylglycinamide <=> 2-(Formamido)-N1-(5'-phosphoribosyl)acetamidine. ATP + 5'-Phosphoribosyl-N-formylglycinamide + L-Glutamine + H2O <=> ADP + Orthophosphate + 2-(Formamido)-N1-(5'-phosphoribosyl)acetamidine + L-Glutamate (R04463, EC 6.3.5.3). Catalysed by phosphoribosylformylglycinamidine synthase subunit PurS: purS (MSAS_27420); phosphoribosylformylglycinamidine synthase subunit PurQ / glutaminase: purQ (MSAS_27410); phosphoribosylformylglycinamidine synthase subunit PurL: purL (MSAS_27230).
5) 2-(Formamido)-N1-(5'-phosphoribosyl)acetamidine <=> Aminoimidazole ribotide. ATP + 2-(Formamido)-N1-(5'-phosphoribosyl)acetamidine <=> ADP + Orthophosphate + Aminoimidazole ribotide (R04208, EC 6.3.3.1). Catalysed by phosphoribosylformylglycinamidine cyclo-ligase: purM (MSAS_27180).
6) Aminoimidazole ribotide <=> 5-Carboxyamino-1-(5-phospho-D-ribosyl)imidazole. ATP + Aminoimidazole ribotide + HCO3- <=> ADP + Orthophosphate + 5-Carboxyamino-1-(5-phospho-D-ribosyl)imidazole (R07404, EC 6.3.4.18). Catalysed by 5-(carboxyamino)imidazole ribonucleotide synthase: purK (MSAS_47840).
7) 5-Carboxyamino-1-(5-phospho-D-ribosyl)imidazole <=> 1-(5-Phospho-D-ribosyl)-5-amino-4-imidazolecarboxylate (R07405, EC 5.4.99.18). Catalysed by 5-(carboxyamino)imidazole ribonucleotide mutase: purE (MSAS_47850).
8) 1-(5-Phospho-D-ribosyl)-5-amino-4-imidazolecarboxylate <=> 1-(5'-Phosphoribosyl)-5-amino-4-(N-succinocarboxamide)-imidazole. ATP + 1-(5-Phospho-D-ribosyl)-5-amino-4-imidazolecarboxylate + L-Aspartate <=> ADP + Orthophosphate + 1-(5'-Phosphoribosyl)-5-amino-4-(N-succinocarboxamide)-imidazole (R04591, EC 6.3.2.6). Catalysed by phosphoribosylaminoimidazole-succinocarboxamide synthase: purC (MSAS_27490).
